Terpenoid backbone biosynthesis in Desulfurispirillum indicum S5
Subsystem of KBase model GCF_000177635.2, a genome-scale metabolic model of Desulfurispirillum indicum S5. It holds 12 reactions and 7 genes.
The model file names no subsystems; reactions are grouped by the subsystem or pathway that their identifiers have in BiGG, VMH, KEGG or MetaCyc, so a group may be only a fragment of its pathway.

1. dimethyallyl diphosphate:NADP+ oxidoreductase, EC 1.17.1.2
   NADPH + H+ + 1-Hydroxy-2-methyl-2-butenyl 4-diphosphate -> H2O + NADP + DMAPP  (cytosol)
   Genes: SELIN_RS03715

2. Dimethylallyl-diphosphate:isopentenyl-diphosphate, EC 2.5.1.1
   Isopentenyldiphosphate + DMAPP -> PPi + H+ + Geranyldiphosphate  (cytosol)
   Genes: SELIN_RS08390

3. Geranyl-diphosphate:isopentenyl-diphosphate geranyltrans-transferase, EC 2.5.1.10
   Isopentenyldiphosphate + Geranyldiphosphate -> PPi + H+ + Farnesyldiphosphate  (cytosol)
   Genes: SELIN_RS08390

4. Undecaprenyl diphosphate synthase, EC 2.5.1.31
   8 Isopentenyldiphosphate + Farnesyldiphosphate <-> 8 PPi + 8 H+ + Bactoprenyl diphosphate  (cytosol)
   Genes: SELIN_RS06155

5. (2E,6E)-farnesyl-diphosphate:isopentenyl-diphosphate farnesyltranstransferase (adding 3 isopentenyl units), EC 2.5.1.83
   3 Isopentenyldiphosphate + Farnesyldiphosphate -> 3 PPi + 3 H+ + all-trans-Hexaprenyl diphosphate  (cytosol)

6. 1-Deoxy-D-xylulose-5-phosphate isomeroreductase, EC 1.1.1.267
   NADP + 2-C-methyl-D-erythritol4-phosphate <-> NADPH + H+ + 1-deoxy-D-xylulose5-phosphate  (cytosol)
   Genes: SELIN_RS09100

7. 1-hydroxy-2-methyl-2-(E)-butenyl 4-diphosphate reductase (dmpp), EC 1.17.1.2
   NADH + H+ + 1-Hydroxy-2-methyl-2-butenyl 4-diphosphate -> H2O + NAD + DMAPP  (cytosol)
   Genes: SELIN_RS03715

8. isopentenyl-diphosphate:NAD+ oxidoreductase, EC 1.17.1.2
   NADH + H+ + 1-Hydroxy-2-methyl-2-butenyl 4-diphosphate -> H2O + NAD + Isopentenyldiphosphate  (cytosol)
   Genes: SELIN_RS03715

9. CTP: 2-C-Methyl-D-erythritol 4-phosphate cytidylyltransferase, EC 2.7.7.60
   CTP + 2-C-methyl-D-erythritol4-phosphate <-> PPi + 4--cytidine5-diphospho-2-C-methyl-D-erythritol  (cytosol)
   Genes: SELIN_RS12945

10. ATP:4-(Cytidine 5'-diphospho)-2-C-methyl-D-erythritol 2-phosphotransferase, EC 2.7.1.148
   ATP + 4--cytidine5-diphospho-2-C-methyl-D-erythritol <-> ADP + H+ + 2-phospho-4--cytidine5-diphospho-2-C-methyl-D-erythritol  (cytosol)
   Genes: SELIN_RS06860

11. 2-Phospho-4-(cytidine 5'-diphospho)-2-C-methyl-D-erythritol CMP-lyase (cyclizing), EC 4.6.1.12
   2-phospho-4--cytidine5-diphospho-2-C-methyl-D-erythritol <-> CMP + 2-C-methyl-D-erythritol2-4-cyclodiphosphate  (cytosol)
   Genes: SELIN_RS06550

12. isopentenyl-diphosphate:NAD(P)+ oxidoreductase, EC 1.17.1.2
   NADPH + H+ + 1-Hydroxy-2-methyl-2-butenyl 4-diphosphate -> H2O + NADP + Isopentenyldiphosphate  (cytosol)
   Genes: SELIN_RS03715